Peptidoglycan biosynthesis - Lactobacillus johnsonii FI9785
KEGG pathway ljf00550
Organism: Lactobacillus johnsonii FI9785 (Prokaryotes > Bacteria > Bacilli > Lactobacillus)
Projected from a reference pathway through KEGG orthologs, so not all of it need apply to this organism.
Class: Metabolism > Glycan biosynthesis and metabolism

## Reactions
UDP-N-acetyl-alpha-D-glucosamine => UDP-N-acetyl-3-(1-carboxyvinyl)-D-glucosamine. Phosphoenolpyruvate + UDP-N-acetyl-alpha-D-glucosamine <=> UDP-N-acetyl-3-(1-carboxyvinyl)-D-glucosamine + Orthophosphate (R00660, EC 2.5.1.7). Catalysed by UDP-N-acetylglucosamine 1-carboxyvinyltransferase: murA (FI9785_300).
UDP-N-acetyl-3-(1-carboxyvinyl)-D-glucosamine => UDP-N-acetylmuramate. UDP-N-acetylmuramate + NAD+ <=> UDP-N-acetyl-3-(1-carboxyvinyl)-D-glucosamine + NADH + H+ (R03191, EC 1.3.1.98). Catalysed by UDP-N-acetylmuramate dehydrogenase: murB (FI9785_1321).
UDP-N-acetylmuramate => UDP-N-acetylmuramoyl-L-alanine. ATP + UDP-N-acetylmuramate + L-Alanine <=> ADP + Orthophosphate + UDP-N-acetylmuramoyl-L-alanine (R03193, EC 6.3.2.8). Catalysed by UDP-N-acetylmuramate--alanine ligase: murC (FI9785_1451).
UDP-N-acetylmuramoyl-L-alanine => UDP-N-acetylmuramoyl-L-alanyl-D-glutamate. ATP + UDP-N-acetylmuramoyl-L-alanine + D-Glutamate <=> ADP + Orthophosphate + UDP-N-acetylmuramoyl-L-alanyl-D-glutamate (R02783, EC 6.3.2.9). Catalysed by UDP-N-acetylmuramoylalanine--D-glutamate ligase: murD (FI9785_1234).
UDP-N-acetylmuramoyl-L-alanyl-gamma-D-glutamyl-L-lysine + D-Alanyl-D-alanine => UDPMurNAc(oyl-L-Ala-D-gamma-Glu-L-Lys-D-Ala-D-Ala). ATP + UDP-N-acetylmuramoyl-L-alanyl-gamma-D-glutamyl-L-lysine + D-Alanyl-D-alanine <=> ADP + Orthophosphate + UDPMurNAc(oyl-L-Ala-D-gamma-Glu-L-Lys-D-Ala-D-Ala) (R04573, EC 6.3.2.10). Catalysed by UDP-N-acetylmuramoyl-tripeptide--D-alanyl-D-alanine ligase: murF (FI9785_332).
UDPMurNAc(oyl-L-Ala-D-gamma-Glu-L-Lys-D-Ala-D-Ala) + di-trans,poly-cis-Undecaprenyl phosphate => MurAc(oyl-L-Ala-D-gamma-Glu-L-Lys-D-Ala-D-Ala)-diphospho-undecaprenol. UDPMurNAc(oyl-L-Ala-D-gamma-Glu-L-Lys-D-Ala-D-Ala) + di-trans,poly-cis-Undecaprenyl phosphate <=> UMP + MurAc(oyl-L-Ala-D-gamma-Glu-L-Lys-D-Ala-D-Ala)-diphospho-undecaprenol (R05629, EC 2.7.8.13). Catalysed by phospho-N-acetylmuramoyl-pentapeptide-transferase: mraY (FI9785_1235).
MurAc(oyl-L-Ala-D-gamma-Glu-L-Lys-D-Ala-D-Ala)-diphospho-undecaprenol => Undecaprenyl-diphospho-N-acetylmuramoyl-(N-acetylglucosamine)-L-alanyl-gamma-D-glutamyl-L-lysyl-D-alanyl-D-alanine. MurAc(oyl-L-Ala-D-gamma-Glu-L-Lys-D-Ala-D-Ala)-diphospho-undecaprenol + UDP-N-acetyl-alpha-D-glucosamine <=> Undecaprenyl-diphospho-N-acetylmuramoyl-(N-acetylglucosamine)-L-alanyl-gamma-D-glutamyl-L-lysyl-D-alanyl-D-alanine + UDP (R05662, EC 2.4.1.227). Catalysed by UDP-N-acetylglucosamine--N-acetylmuramyl-(pentapeptide) pyrophosphoryl-undecaprenol N-acetylglucosamine transferase: murG (FI9785_1233).
Undecaprenyl-diphospho-N-acetylmuramoyl-(N-acetylglucosamine)-L-alanyl-gamma-D-glutamyl-L-lysyl-D-alanyl-D-alanine => Undecaprenyl-diphospho-N-acetylmuramoyl-(N-acetylglucosamine)-L-alanyl-D-isoglutaminyl-L-lysyl-D-alanyl-D-alanine. ATP + Undecaprenyl-diphospho-N-acetylmuramoyl-(N-acetylglucosamine)-L-alanyl-gamma-D-glutamyl-L-lysyl-D-alanyl-D-alanine + Ammonia <=> ADP + Orthophosphate + Undecaprenyl-diphospho-N-acetylmuramoyl-(N-acetylglucosamine)-L-alanyl-D-isoglutaminyl-L-lysyl-D-alanyl-D-alanine (R05030, EC 6.3.5.13). Catalysed by lipid II isoglutaminyl synthase (glutamine-hydrolysing): FI9785_1712; lipid II isoglutaminyl synthase (glutamine-hydrolysing): FI9785_1280.
UDP-N-acetylmuramoyl-L-alanyl-D-glutamate => UDP-N-acetylmuramoyl-L-alanyl-gamma-D-glutamyl-meso-2,6-diaminopimelate. ATP + UDP-N-acetylmuramoyl-L-alanyl-D-glutamate + meso-2,6-Diaminoheptanedioate <=> ADP + Orthophosphate + UDP-N-acetylmuramoyl-L-alanyl-gamma-D-glutamyl-meso-2,6-diaminopimelate (R02788, EC 6.3.2.13). Catalysed by UDP-N-acetylmuramoyl-L-alanyl-D-glutamate--2,6-diaminopimelate ligase: murE (FI9785_1660).
UDP-N-acetylmuramoyl-L-alanyl-gamma-D-glutamyl-meso-2,6-diaminopimelate + D-Alanyl-D-alanine => UDP-N-acetylmuramoyl-L-alanyl-D-glutamyl-6-carboxy-L-lysyl-D-alanyl-D-alanine. ATP + UDP-N-acetylmuramoyl-L-alanyl-gamma-D-glutamyl-meso-2,6-diaminopimelate + D-Alanyl-D-alanine <=> ADP + Orthophosphate + UDP-N-acetylmuramoyl-L-alanyl-D-glutamyl-6-carboxy-L-lysyl-D-alanyl-D-alanine (R04617, EC 6.3.2.10). Catalysed by UDP-N-acetylmuramoyl-tripeptide--D-alanyl-D-alanine ligase: murF.
UDP-N-acetylmuramoyl-L-alanyl-D-glutamyl-6-carboxy-L-lysyl-D-alanyl-D-alanine + di-trans,poly-cis-Undecaprenyl phosphate => Undecaprenyl-diphospho-N-acetylmuramoyl-L-alanyl-D-glutamyl-meso-2,6-diaminopimeloyl-D-alanyl-D-alanine. UDP-N-acetylmuramoyl-L-alanyl-D-glutamyl-6-carboxy-L-lysyl-D-alanyl-D-alanine + di-trans,poly-cis-Undecaprenyl phosphate <=> UMP + Undecaprenyl-diphospho-N-acetylmuramoyl-L-alanyl-D-glutamyl-meso-2,6-diaminopimeloyl-D-alanyl-D-alanine (R05630, EC 2.7.8.13). Catalysed by phospho-N-acetylmuramoyl-pentapeptide-transferase: mraY.
Undecaprenyl-diphospho-N-acetylmuramoyl-L-alanyl-D-glutamyl-meso-2,6-diaminopimeloyl-D-alanyl-D-alanine => Undecaprenyl-diphospho-N-acetylmuramoyl-(N-acetylglucosamine)-L-alanyl-D-glutamyl-meso-2,6-diaminopimeloyl-D-alanyl-D-alanine. Undecaprenyl-diphospho-N-acetylmuramoyl-L-alanyl-D-glutamyl-meso-2,6-diaminopimeloyl-D-alanyl-D-alanine + UDP-N-acetyl-alpha-D-glucosamine <=> Undecaprenyl-diphospho-N-acetylmuramoyl-(N-acetylglucosamine)-L-alanyl-D-glutamyl-meso-2,6-diaminopimeloyl-D-alanyl-D-alanine + UDP (R05032, EC 2.4.1.227). Catalysed by UDP-N-acetylglucosamine--N-acetylmuramyl-(pentapeptide) pyrophosphoryl-undecaprenol N-acetylglucosamine transferase: murG.
UDP-N-acetyl-3-(1-carboxyvinyl)-D-glucosamine => UDP-N-acetylmuramate. UDP-N-acetylmuramate + NADP+ <=> UDP-N-acetyl-3-(1-carboxyvinyl)-D-glucosamine + NADPH + H+ (R03192, EC 1.3.1.98). Catalysed by UDP-N-acetylmuramate dehydrogenase: murB.
D-Alanine <=> D-Alanyl-D-alanine. ATP + 2 D-Alanine <=> ADP + Orthophosphate + D-Alanyl-D-alanine (R01150, EC 6.3.2.4). Catalysed by D-alanine-D-alanine ligase: ddlA (FI9785_175).
trans,trans-Farnesyl diphosphate => di-trans,poly-cis-Undecaprenyl diphosphate. trans,trans-Farnesyl diphosphate + 8 Isopentenyl diphosphate <=> di-trans,poly-cis-Undecaprenyl diphosphate + 8 Diphosphate (R06447, EC 2.5.1.31). Catalysed by undecaprenyl diphosphate synthase: uppS (FI9785_770).

## Other genes on the map
pbp1A (FI9785_985): penicillin-binding protein 1A [K05366; EC 2.4.99.28, 3.4.16.4]
pbp2a (FI9785_1467): Penicillin-binding protein 2A [K12555; EC 2.4.99.28, 3.4.16.4]
ftsW (FI9785_1209): Cell division protein FtsW [K03588; EC 2.4.99.28]
rodA (FI9785_1261): rod-shape determining protein [K05837; EC 2.4.99.28]
pbp_2B (FI9785_1236): Penicillin-binding protein 2B [K08724]
pbp (FI9785_1414): Penicillin-binding protein [K21465]
dacA (FI9785_527): dacA [K07258; EC 3.4.16.4]
FI9785_508: putative bifunctional glycosyltransferase/transpeptidase penicillin-binding protein [K03693]
